One subsystem of Cecum.out.p_ctg.gfa.seq.fa.len.circular.fa.120 (ParkinsonLab/ChickenGIT_modeling), a genome-scale metabolic model of an organism or community that the file does not name: 4 reactions and 1 gene.

1. CDP-choline:1,2-diacyl-sn-glycerol cholinephosphotransferase, EC 2.7.8.2, 2.7.8.16
   CDPcholine + 1,2-Diacyl-sn-glycerol -> H+ + CMP + Lecithin  (cytosol)
   Genes: Cecum_out_p_ctg_gfa_seq_fa_len_circular__988877_989794
   KEGG R01321; MetaNetX MNXR106923

2. CDP-choline:1-alkyl-2-acetylglycerol cholinephosphotransferase, EC 2.7.8.2, 2.7.8.16
   CDPcholine + 1-Alkyl-2-acetyl-sn-glycerol <-> H+ + CMP + 2-Acetyl-1-alkyl-sn-glycero-3-phosphocholine  (cytosol)
   Genes: Cecum_out_p_ctg_gfa_seq_fa_len_circular__988877_989794
   KEGG R04321; MetaNetX MNXR108810

3. CMP-N-trimethyl-2-aminoethylphosphonate:1,2-diacylglycerol cholinephosphotransferase, EC 2.7.8.2, 2.7.8.16
   1,2-Diacyl-sn-glycerol + CMP-2-trimethylaminoethylphosphonate <-> H+ + CMP + Diacylglyceryl-2-trimethylaminoethylphosphonate  (cytosol)
   Genes: Cecum_out_p_ctg_gfa_seq_fa_len_circular__988877_989794
   KEGG R04922; MetaNetX MNXR109221

4. rxn07266, EC 2.7.8.2, 2.7.8.16
   CDPcholine + 1-Alkyl-2-acylglycerol <-> H+ + CMP + 1-Radyl-2-acyl-sn-glycero-3-phosphocholine  (cytosol)
   Genes: Cecum_out_p_ctg_gfa_seq_fa_len_circular__988877_989794
   MetaNetX MNXR95531

Subsystem: phosphatidylcholine biosynthesis I